blankName (saracardoso/Metabolic_Models): Butanoate metabolism
Organism: Homo sapiens
7 reactions and 18 genes.

1. MAR01436, EC 6.2.1.16
   acetoacetate + ATP + CoA -> acetoacetyl-CoA + AMP + PPi  (cytosol)
   Genes: AACS
   Evidence: PMID 4073493

2. MAR01434, EC 2.3.1.9
   acetoacetyl-CoA + CoA <-> 2 acetyl-CoA  (cytosol)
   Genes: ACAT2
   Evidence: PMID 10064897, 10806397, 1121274, 11330060, 15733928, 1679347, 16927236, 17236799, 1735445, 1979337, 3194209, 6131897, 6378901, 7911016, 8241273

3. MAR03163, EC 1.3.99.3
   butyryl-CoA + FAD -> crotonyl-CoA + FADH2  (mitochondria)
   Genes: ACAD10 or ACADM or ACADS or ACAD8 or ACAD9 or ACADSB or ACAD11
   Evidence: PMID 13295225, 3597357 Closed in the default model.

4. MAR07709, EC 4.2.1.55
   (R)-3-hydroxybutanoyl-CoA <-> crotonyl-CoA + H2O  (mitochondria)
   Genes: ECHDC2

5. MAR04461, EC 1.1.1.30
   (R)-3-hydroxybutanoate + NAD+ <-> acetoacetate + H+ + NADH  (mitochondria)
   Genes: BDH1 or BDH2
   Evidence: PMID 1639787, 3355176, 3705199, 475768, 719045, 7686368, 8608144, 8679568

6. MAR04604, EC 2.3.3.10
   acetoacetyl-CoA + acetyl-CoA + H2O -> CoA + H+ + HMG-CoA  (peroxisome)
   Genes: HMGCS1
   Evidence: PMID 11087424, 11108725, 1358203, 7893153 Closed in the default model.

7. MAR05351, EC 1.1.1.27
   2-hydroxybutyrate + NAD+ <-> 2-oxobutyrate + H+ + NADH  (cytosol)
   Genes: LDHB or UEVLD or LDHC or LDHAL6A or LDHAL6B

Genes: ACAT2, AACS, ACAD10, ACADM, ACADS, ACAD8, ACAD9, ACADSB, ACAD11, BDH1, BDH2, HMGCS1, LDHB, UEVLD, LDHC, LDHAL6A, LDHAL6B, ECHDC2